Cardiolipin Biosynthesis CL(a-13:0/i-14:0/a-17:0/i-19:0) (SMP0045965, PW046871)

Organism: Homo sapiens
Category: Disease

Description
Cardiolipin (CL) is an important component of the inner mitochondrial membrane where it constitutes about 20% of the total lipid composition. It is essential for the optimal function of numerous enzymes that are involved in mitochondrial energy metabolism. (Wikipedia) Cardiolipin biosynthesis occurs mainly in the mitochondria, but there also exists an alternative synthesis route for CDP-diacylglycerol that takes place in the endoplasmic reticulum. This second route may supplement this pathway. All membrane-localized enzymes are coloured dark green in the image. First, dihydroxyacetone phosphate (or glycerone phosphate) from glycolysis is used by the cytosolic enzyme glycerol-3-phosphate dehydrogenase [NAD(+)] to synthesize sn-glycerol 3-phosphate. Second, the mitochondrial outer membrane enzyme glycerol-3-phosphate acyltransferase esterifies an acyl-group to the sn-1 position of sn-glycerol 3-phosphate to form 1-acyl-sn-glycerol 3-phosphate (lysophosphatidic acid or LPA). Third, the enzyme 1-acyl-sn-glycerol-3-phosphate acyltransferase converts LPA into phosphatidic acid (PA or 1,2-diacyl-sn-glycerol 3-phosphate) by esterifying an acyl-group to the sn-2 position of the glycerol backbone. PA is then transferred to the inner mitochondrial membrane to continue cardiolipin synthesis. Fourth, magnesium-dependent phosphatidate cytidylyltransferase catalyzes the conversion of PA into CDP-diacylglycerol. Fifth, CDP-diacylglycerol--glycerol-3-phosphate 3-phosphatidyltransferase synthesizes phosphatidylglycerophosphate (PGP). Sixth, phosphatidylglycerophosphatase and protein-tyrosine phosphatase dephosphorylates PGP to form phosphatidylglycerol (PG). Last, cardiolipin synthase catalyzes the synthesis of cardiolipin by transferring a phosphatidyl group from a second CDP-diacylglycerol to PG. It requires a divalent metal cation cofactor. Newly synthesized cardiolipins undergo remodeling, a process carried out by the enzyme tafazzin. A mutated tafazzin gene disrupts this post-synthetic remodeling and causes Barth syndrome (BTHS), an X-linked human disease (PMID: 16973164). BTHS patients seem to lack acyl specificity and consequently, many potential cardiolipin species can exist (PMID: 16226238).

Steps
1. NADH + Dihydroxyacetone phosphate + Hydrogen Ion => NAD + Glycerol 3-phosphate; enzyme: Glycerol-3-phosphate dehydrogenase [NAD(+)], cytoplasmic (GPD1)
2. Anteisotridecanoyl-CoA + Glycerol 3-phosphate => Coenzyme A + LPA(a-13:0/0:0); enzyme: Glycerol-3-phosphate acyltransferase 1, mitochondrial (GPAM)
3. LPA(a-13:0/0:0) + Isotetradecanoyl-CoA => Coenzyme A + PA(a-13:0/i-14:0); enzyme: 1-acyl-sn-glycerol-3-phosphate acyltransferase epsilon (AGPAT5)
4. Cytidine triphosphate + PA(a-13:0/i-14:0) => CDP-DG(a-13:0/i-14:0) + Pyrophosphate; enzyme: Phosphatidate cytidylyltransferase 2 (CDS2); EC 2.7.7.41
5. CDP-DG(a-13:0/i-14:0) + Glycerol 3-phosphate => Cytidine monophosphate + PGP(a-13:0/i-14:0); enzyme: CDP-diacylglycerol--glycerol-3-phosphate 3-phosphatidyltransferase, mitochondrial (PGS1); EC 2.7.8.5
6. Water + PGP(a-13:0/i-14:0) => PG(a-13:0/i-14:0) + Phosphate; enzyme: Phosphatidylglycerophosphatase and protein-tyrosine phosphatase 1 (PTPMT1)
7. CDP-DG(a-17:0/i-19:0) + PG(a-13:0/i-14:0) => Cytidine monophosphate + CL(a-13:0/i-14:0/a-17:0/i-19:0); enzyme: Cardiolipin synthase (CRLS1)

Linked pathways
Glycolysis via Dihydroxyacetone phosphate

Proteins
Phosphatidate cytidylyltransferase 2 (CDS2, O95674); Cardiolipin synthase (CRLS1, Q9UJA2); CDP-diacylglycerol--glycerol-3-phosphate 3-phosphatidyltransferase, mitochondrial (PGS1, Q32NB8); Glycerol-3-phosphate acyltransferase 1, mitochondrial (GPAM, Q9HCL2); Glycerol-3-phosphate dehydrogenase [NAD(+)], cytoplasmic (GPD1, P21695); Phosphatidylglycerophosphatase and protein-tyrosine phosphatase 1 (PTPMT1, Q8WUK0); 1-acyl-sn-glycerol-3-phosphate acyltransferase epsilon (AGPAT5, Q9NUQ2)

Metabolites
Anteisotridecanoyl-CoA; CDP-DG(a-13:0/i-14:0); CDP-DG(a-17:0/i-19:0); CL(a-13:0/i-14:0/a-17:0/i-19:0); Coenzyme A; Cytidine monophosphate; Cytidine triphosphate; Dihydroxyacetone phosphate; Glycerol 3-phosphate; Hydrogen Ion; Isotetradecanoyl-CoA; LPA(a-13:0/0:0); NAD; NADH; PA(a-13:0/i-14:0); PG(a-13:0/i-14:0); PGP(a-13:0/i-14:0); Phosphate; Pyrophosphate; Water

References
PMID 16678169, PMID 21173190, PMID 22409430, PMID 18238778, PMID 16460752, PMID 24549054, PMID 7772607, PMID 14702039, PMID 17974005